Oxidative Phosphorylation in an organism or community that the file does not name
Subsystem of Chalmers_halov2 (helloftroy/PhD-Programs), a genome-scale metabolic model of an organism or community that the file does not name. It holds 18 reactions and 27 genes.
The model file names no subsystems; reactions are grouped by the subsystem or pathway that their identifiers have in BiGG, VMH, KEGG or MetaCyc, so a group may be only a fragment of its pathway.

1. Glycerol-3-phosphate dehydrogenase (ubiquinone-8) (G3PD5)
   Glycerol 3-phosphate + Ubiquinone-8 → Ubiquinol-8 + Dihydroxyacetone phosphate  (cytosol)
   Genes: TD01GL002131

2. NADH dehydrogenase (ubiquinone-8 ) (NADH5)
   NADH + H+ + Ubiquinone-8 → Ubiquinol-8 + NAD+  (cytosol)
   Genes: TD01GL002677 or TD01GL001297 or TD01GL001223

3. NADH dehydrogenase (demethylmenaquinone-8 & 0 protons) (NADH9)
   2-Demethylmenaquinone 8 + NADH + H+ → 2-Demethylmenaquinol 8 + NAD+  (cytosol)
   Genes: TD01GL002677 or TD01GL001297 or TD01GL001223

4. Nitrate reductase (Ubiquinol-8) (periplasm) (NO3R1pp)
   Nitrate [cytosol] + Ubiquinol-8 [cytosol] + 2 H+ [cytosol] → H2O [cytosol] + Nitrite [cytosol] + 2 H+ [periplasm] + Ubiquinone-8 [cytosol]
   Genes: TD01GL002105 and TD01GL002106 and TD01GL002107 and TD01GL002108

5. NAD(P) transhydrogenase (periplasm) (THD2pp), EC 1.6.1.1
   NADH [cytosol] + NADP+ [cytosol] + 2 H+ [periplasm] → NADPH [cytosol] + NAD+ [cytosol] + 2 H+ [cytosol]
   Genes: TD01GL003447 and TD01GL003448

6. Cytochrome oxidase bd (ubiquinol-8: 2 protons) (periplasm) (CYTBDpp)
   Ubiquinol-8 [cytosol] + 0.5 O2 [cytosol] + 2 H+ [cytosol] → H2O [cytosol] + 2 H+ [periplasm] + Ubiquinone-8 [cytosol]
   Genes: TD01GL001704 and TD01GL001815

7. Glucose dehydrogenase (ubiquinone-8 as acceptor) (periplasm) (GLCDpp)
   H2O [periplasm] + D-Glucose [periplasm] + Ubiquinone-8 [cytosol] → Ubiquinol-8 [cytosol] + D-Gluconate [periplasm] + H+ [periplasm]
   Genes: TD01GL002884 or TD01GL000836

8. Polyphosphate kinase (PPK2)
   ATP + Diphosphate → ADP + Inorganic triphosphate  (cytosol)
   Genes: TD01GL003122

9. Polyphosphate kinase (PPK)
   ATP + Phosphate → ADP + Diphosphate  (cytosol)
   Genes: TD01GL003122

10. L-Lactate dehydrogenase (ubiquinone) (L_LACD2), EC 1.1.2.3
   L-Lactate + Ubiquinone-8 → Ubiquinol-8 + Pyruvate  (cytosol)
   Genes: TD01GL000070

11. Cytochrome oxidase bo3 (ubiquinol-8: 4 protons) (periplasm) (CYTBO3_4pp)
   Ubiquinol-8 [cytosol] + 0.5 O2 [cytosol] + 4 H+ [cytosol] → H2O [cytosol] + 4 H+ [periplasm] + Ubiquinone-8 [cytosol]
   Genes: TD01GL000930 and TD01GL000931 and TD01GL000932 and TD01GL000933

12. Succinate dehydrogenase (irreversible) (SUCDi)
   Succinate + Ubiquinone-8 → Ubiquinol-8 + Fumarate  (cytosol)
   Genes: TD01GL001054 and TD01GL001055 and TD01GL001056 and TD01GL001057

13. Formate dehydrogenase (quinone-8) (periplasm) (FDH4pp)
   Formate [periplasm] + 2 H+ [cytosol] + Ubiquinone-8 [cytosol] → CO2 [periplasm] + Ubiquinol-8 [cytosol] + H+ [periplasm]
   Genes: TD01GL003328 and TD01GL003329 and TD01GL003330

14. NADH dehydrogenase (menaquinone-8 & 0 protons) (NADH10)
   Menaquinone 8 + NADH + H+ → NAD+ + Menaquinol 8  (cytosol)
   Genes: TD01GL002677 or TD01GL001297 or TD01GL001223

15. Nitrate reductase (Menaquinol-8) (periplasm) (NO3R2pp)
   Nitrate [cytosol] + 2 H+ [cytosol] + Menaquinol 8 [cytosol] → H2O [cytosol] + Menaquinone 8 [cytosol] + Nitrite [cytosol] + 2 H+ [periplasm]
   Genes: TD01GL002105 and TD01GL002106 and TD01GL002107 and TD01GL002108

16. L-Lactate dehydrogenase (menaquinone) (L_LACD3), EC 1.1.2.3
   Menaquinone 8 + L-Lactate → Pyruvate + Menaquinol 8  (cytosol)
   Genes: TD01GL000070

17. Cytochrome oxidase bd (menaquinol-8: 2 protons) (periplasm) (CYTBD2pp)
   0.5 O2 [cytosol] + 2 H+ [cytosol] + Menaquinol 8 [cytosol] → H2O [cytosol] + Menaquinone 8 [cytosol] + 2 H+ [periplasm]
   Genes: TD01GL001704 and TD01GL001815

18. Formate Dehydrogenase (menaquinone-8) (periplasm) (FDH5pp)
   Formate [periplasm] + Menaquinone 8 [cytosol] + 2 H+ [cytosol] → CO2 [periplasm] + H+ [periplasm] + Menaquinol 8 [cytosol]
   Genes: TD01GL003328 and TD01GL003329 and TD01GL003330

Genes: TD01GL002131, TD01GL002677, TD01GL001297, TD01GL001223, TD01GL002105, TD01GL002106, TD01GL002107, TD01GL002108, TD01GL003447, TD01GL003448, TD01GL001704, TD01GL001815, TD01GL002884, TD01GL000836, TD01GL003122, TD01GL000070, TD01GL000930, TD01GL000931, TD01GL000932, TD01GL000933, TD01GL001054, TD01GL001055, TD01GL001056, TD01GL001057, TD01GL003328, TD01GL003329, TD01GL003330